AGORA2 Salmonella enterica subsp enterica serovar Newport str CVM 21539: Glycine, serine, alanine, and threonine metabolism
Organism: Salmonella enterica subsp enterica serovar Newport str CVM 21539
20 reactions and 38 genes.

1. Aminoacetone:Oxygen Oxidoreductase (Deaminating) (Flavin-Containing), EC 1.4.3.21, 1.4.3.4, 1.4.3.6
   ammonioacetone + H2O + O2 → Hydrogen peroxide + methylglyoxal + Ammonium  (cytosol)
   Genes: WP_001094307.1

2. aspartate kinase, irreversible
   L-aspartate + ATP → 4-Phospho-L-aspartate + ADP  (cytosol)
   Genes: 789644.3.175.peg or 789644.3.1761.peg or 789644.3.2241.peg

3. aspartate-semialdehyde dehydrogenase, EC 1.2.1.11
   L-Aspartate 4-semialdehyde + NADP+ + phosphate ⇌ 4-Phospho-L-aspartate + H+ + NADPH  (cytosol)
   Genes: 789644.3.1202_2.peg or 789644.3.304_2.peg

4. choline dehydrogenase, EC 1.1.1.-, 1.1.1.1
   Choline + NAD+ → betaine aldehyde + H+ + NADH  (cytosol)
   Genes: SEEN539_RS32695 or SEEN539_RS43230 or WP_000864928.1 or SEEN539_RS42350 or WP_000152557.1 or SEEN539_RS26860

5. homoserine dehydrogenase (NADH), EC 1.1.1.3
   L-homoserine + NAD+ ⇌ L-Aspartate 4-semialdehyde + H+ + NADH  (cytosol)
   Genes: 789644.3.175_1.peg or 789644.3.1761_1.peg

6. homoserine dehydrogenase (NADPH), EC 1.1.1.3
   L-homoserine + NADP+ ⇌ L-Aspartate 4-semialdehyde + H+ + NADPH  (cytosol)
   Genes: 789644.3.175.peg or 789644.3.1761.peg

7. homoserine kinase, EC 2.7.1.39
   ATP + L-homoserine → ADP + H+ + O-phosphonato-L-homoserine(2-)  (cytosol)
   Genes: 789644.3.1760_6.peg

8. Threonine Synthase, EC 4.2.3.1
   H2O + O-phosphonato-L-homoserine(2-) → phosphate + L-threonine  (cytosol)
   Genes: 789644.3.1759.peg

9. Threonine aldolase
   L-threonine → Acetaldehyde + Glycine  (cytosol)
   Genes: 789644.3.574.peg

10. glycine-cleavage complex, EC 1.4.4.2
   Glycine + H+ + Lipoylprotein → S-Aminomethyldihydrolipoylprotein + CO2  (cytosol)
   Genes: SEEN539_RS36655 or WP_001266937.1

11. glycine cleavage complex, EC 2.1.2.10
   S-Aminomethyldihydrolipoylprotein + 5,6,7,8-Tetrahydrofolate → Dihydrolipolprotein + 5,10-Methylenetetrahydrofolate + Ammonium  (cytosol)
   Genes: (SEEN539_RS36645 and SEEN539_RS36650) or (WP_001028593.1 or SEEN539_RS28840)

12. glycine-cleavage complex, EC 1.8.1.4
   Dihydrolipolprotein + NAD+ → H+ + Lipoylprotein + NADH  (cytosol)
   Genes: (SEEN539_RS36650 and SEEN539_RS36655) or (unknown gene and SEEN539_RS36650 and unknown gene) or WP_000972957.1

13. Glycine Hydroxymethyltransferase, Reversible, EC 2.1.2.1
   L-serine + 5,6,7,8-Tetrahydrofolate ⇌ Glycine + H2O + 5,10-Methylenetetrahydrofolate  (cytosol)
   Genes: 789644.3.4218.peg

14. glycine C-acetyltransferase irreversible
   Acetyl-CoA + Glycine → L-2-amino-3-oxobutanoic acid + CoA  (cytosol)
   Genes: 789644.3.1449_4.peg

15. L-threonine dehydrogenase, EC 1.1.1.103
   NAD+ + L-threonine → L-2-amino-3-oxobutanoic acid + H+ + NADH  (cytosol)
   Genes: 789644.3.1450.peg

16. L-Threonine Deaminase, EC 4.3.1.19
   L-threonine → 2-Oxobutanoate + Ammonium  (cytosol)
   Genes: 789644.3.2522_2.peg or 789644.3.4431_3.peg

17. O-carbamoyl-L-serine ammonia-lyase (decarboxylating; pyruvate-forming)
   H2O + H+ + O-Carbamoyl-L-serine ⇌ CO2 + 2 Ammonium + Pyruvate  (cytosol)
   Genes: WP_000624272.1 or WP_000626384.1 or WP_001532999.1

18. Phosphoserine Transaminase, EC 2.6.1.52
   3-phosphonatooxypyruvate(3-) + L-glutamate → 2-Oxoglutarate + O-Phospho-L-serine  (cytosol)
   Genes: 789644.3.535_2.peg

19. Phosphoserine Phosphatase (L-Serine), EC 3.1.3.3
   H2O + O-Phospho-L-serine → phosphate + L-serine  (cytosol)
   Genes: 789644.3.1783_4.peg or 789644.3.1784_4.peg or 789644.3.3355_4.peg

20. d_Serine deaminase, EC 4.3.1.18
   D-serine → Ammonium + Pyruvate  (cytosol)
   Genes: SEEN539_RS30245 or WP_000427999.1

Genes: WP_001094307.1, 789644.3.1202_2.peg, 789644.3.304_2.peg, 789644.3.175.peg, 789644.3.1761.peg, 789644.3.2241.peg, SEEN539_RS32695, SEEN539_RS43230, WP_000864928.1, SEEN539_RS42350, WP_000152557.1, SEEN539_RS26860, SEEN539_RS36655, WP_001266937.1, SEEN539_RS36645, SEEN539_RS36650, WP_001028593.1, SEEN539_RS28840, WP_000972957.1, 789644.3.4218.peg, 789644.3.1449_4.peg, 789644.3.175_1.peg, 789644.3.1761_1.peg, 789644.3.1760_6.peg, WP_000624272.1, WP_000626384.1, WP_001532999.1, 789644.3.535_2.peg, 789644.3.1783_4.peg, 789644.3.1784_4.peg, 789644.3.3355_4.peg, SEEN539_RS30245, WP_000427999.1, 789644.3.574.peg, 789644.3.1450.peg, 789644.3.2522_2.peg, 789644.3.4431_3.peg, 789644.3.1759.peg